Cardiolipin Biosynthesis CL(20:5(5Z,8Z,11Z,14Z,17Z)/20:5(5Z,8Z,11Z,14Z,17Z)/20:3(11Z,14Z,17Z)/14:0) (SMP0252176)

Organism: Homo sapiens
Category: Metabolite Pathway / Metabolic

Reactions among these elements
1. Dihydroxyacetone phosphate + NADH => Glycerol 3-phosphate + NAD; enzyme: Glycerol-3-phosphate dehydrogenase [NAD(+)], cytoplasmic (GPD1)
2. CDP-DG(20:5(5Z,8Z,11Z,14Z,17Z)/20:5(5Z,8Z,11Z,14Z,17Z)) + Glycerol 3-phosphate => PGP(20:5(5Z,8Z,11Z,14Z,17Z)/20:5(5Z,8Z,11Z,14Z,17Z)) + Cytidine monophosphate; enzyme: CDP-diacylglycerol--glycerol-3-phosphate 3-phosphatidyltransferase, mitochondrial
3. Eicosapentaenoyl-CoA + Glycerol 3-phosphate => Coenzyme A + LysoPA(20:5(5Z,8Z,11Z,14Z,17Z)/0:0); enzyme: Glycerol-3-phosphate acyltransferase (GPAM)
4. LysoPA(20:5(5Z,8Z,11Z,14Z,17Z)/0:0) + Eicosapentaenoyl-CoA => Coenzyme A + PA(20:5(5Z,8Z,11Z,14Z,17Z)/20:5(5Z,8Z,11Z,14Z,17Z)); enzyme: 1-Acyl-sn-glycerol-3-phosphate acyltransferase epsilon

Proteins
Glycerol-3-phosphate dehydrogenase [NAD(+)], cytoplasmic (GPD1, P21695); 1-Acyl-sn-glycerol-3-phosphate acyltransferase epsilon (AGPAT5, Q9NUQ2); Phosphatidate cytidylyltransferase 2 (CDS2, O95674); CDP-diacylglycerol--glycerol-3-phosphate 3-phosphatidyltransferase, mitochondrial (PGS1, Q32NB8); Phosphatidylglycerophosphatase and protein-tyrosine phosphatase 1 (PTPMT1, Q8WUK0); Cardiolipin synthase (CRLS1, Q9UJA2)

Metabolites
CDP-DG(20:5(5Z,8Z,11Z,14Z,17Z)/20:5(5Z,8Z,11Z,14Z,17Z)); Cytidine monophosphate; Cytidine triphosphate; Dihydroxyacetone phosphate; Eicosapentaenoyl-CoA; Glycerol 3-phosphate; LysoPA(20:5(5Z,8Z,11Z,14Z,17Z)/0:0); NAD; NADH; PA(20:5(5Z,8Z,11Z,14Z,17Z)/20:5(5Z,8Z,11Z,14Z,17Z)); PG(16:0/16:0); PGP(20:5(5Z,8Z,11Z,14Z,17Z)/20:5(5Z,8Z,11Z,14Z,17Z))

Description
Cardiolipin (CL) is an important component of the inner mitochondrial membrane where it constitutes about 20% of the total lipid composition. It is essential for the optimal function of numerous enzymes that are involved in mitochondrial energy metabolism (Wikipedia). Cardiolipin biosynthesis occurs mainly in the mitochondria, but there also exists an alternative synthesis route for CDP-diacylglycerol that takes place in the endoplasmic reticulum. This second route may supplement this pathway. All membrane-localized enzymes are coloured dark green in the image. First, dihydroxyacetone phosphate (or glycerone phosphate) from glycolysis is used by the cytosolic enzyme glycerol-3-phosphate dehydrogenase [NAD(+)] to synthesize sn-glycerol 3-phosphate. Second, the mitochondrial outer membrane enzyme glycerol-3-phosphate acyltransferase esterifies an acyl-group to the sn-1 position of sn-glycerol 3-phosphate to form 1-acyl-sn-glycerol 3-phosphate (lysophosphatidic acid or LPA). Third, the enzyme 1-acyl-sn-glycerol-3-phosphate acyltransferase converts LPA into phosphatidic acid (PA or 1,2-diacyl-sn-glycerol 3-phosphate) by esterifying an acyl-group to the sn-2 position of the glycerol backbone. PA is then transferred to the inner mitochondrial membrane to continue cardiolipin synthesis. Fourth, magnesium-dependent phosphatidate cytidylyltransferase catalyzes the conversion of PA into CDP-diacylglycerol. Fifth, CDP-diacylglycerol--glycerol-3-phosphate 3-phosphatidyltransferase synthesizes phosphatidylglycerophosphate (PGP). Sixth, phosphatidylglycerophosphatase and protein-tyrosine phosphatase dephosphorylates PGP to form phosphatidylglycerol (PG). Last, cardiolipin synthase catalyzes the synthesis of cardiolipin by transferring a phosphatidyl group from a second CDP-diacylglycerol to PG. It requires a divalent metal cation cofactor.

References
PMID 16678169, PMID 21173190, PMID 22409430, PMID 16460752, PMID 24549054, PMID 7772607, PMID 14702039, PMID 17974005